Tryptophan metabolism in Pseudomonas aeruginosa
Subsystem of Pseudomonas_aeruginosa_F22031_SEED_model (liaochen1988/Source_code_for_Pseudomonas_Metabolomics_Paper), a genome-scale metabolic model of Pseudomonas aeruginosa. It holds 10 reactions and 9 genes.
The model file names no subsystems; reactions are grouped by the subsystem or pathway that their identifiers have in BiGG, VMH, KEGG or MetaCyc, so a group may be only a fragment of its pathway.

1. 5-Hydroxykynurenamine decarboxy-lyase, EC 4.1.1.28
   CO2 + 5-Hydroxykynurenamine ⇌ H+ + 5-Hydroxykynurenine  (cytosol_0)
   Genes: fig|287.6613.peg.1325

2. 3-Hydroxy-L-kynurenine hydrolase, EC 3.7.1.3
   H2O + 3-Hydroxy-L-kynurenine → L-Alanine + H+ + 3-Hydroxyanthranilate  (cytosol_0)
   Genes: fig|287.6613.peg.3218

3. L-Tryptophan decarboxy-lyase, EC 4.1.1.105, 4.1.1.28
   L-Tryptophan + H+ → CO2 + Tryptamine  (cytosol_0)
   Genes: fig|287.6613.peg.1325

4. rxn03366, EC 1.2.1.-
   H2O + NADP + 5-(2'-Formylethyl)-4,6-dihydroxypicolinate ⇌ NADPH + 2 H+ + 5-(2'-Carboxyethyl)-4,6-dihydroxypicolinate  (cytosol_0)
   Genes: fig|287.6613.peg.1979

5. rxn03365, EC 1.2.1.-
   H2O + NAD + 5-(2'-Formylethyl)-4,6-dihydroxypicolinate ⇌ NADH + 2 H+ + 5-(2'-Carboxyethyl)-4,6-dihydroxypicolinate  (cytosol_0)
   Genes: fig|287.6613.peg.1979

6. 2 oxoadipate dehydrogenase complex, EC 1.2.4.2, 1.8.1.4, 2.3.1.61
   NAD + CoA + H+ + 2-Oxoadipate ⇌ NADH + CO2 + Glutaryl-CoA  (cytosol_0)
   Genes: fig|287.6613.peg.5915

7. 5-Hydroxy-L-tryptophan decarboxy-lyase, EC 4.1.1.28
   H+ + 5-Hydroxy-L-tryptophan ⇌ CO2 + Serotonin  (cytosol_0)
   Genes: fig|287.6613.peg.1325

8. Indole-3-acetamide amidohydrolase, EC 3.5.1.4
   H2O + Indole-3-acetamide → NH3 + Indoleacetate  (cytosol_0)
   Genes: fig|287.6613.peg.1726 or fig|287.6613.peg.1207 or fig|287.6613.peg.1482

9. L-tryptophan:oxygen 2,3-oxidoreductase (decyclizing), EC 1.13.11.11, 1.13.11.52
   O2 + L-Tryptophan → N-Formylkynurenine  (cytosol_0)
   Genes: fig|287.6613.peg.2643 or fig|287.6613.peg.2643

10. N-Formyl-L-kynurenine amidohydrolase, EC 3.5.1.9
   H2O + N-Formylkynurenine ⇌ Formate + H+ + L-Kynurenine  (cytosol_0)
   Genes: fig|287.6613.peg.3217